One subsystem of H. lacustris strain nies (asaldivar93/haematococcus_lacustris), a genome-scale metabolic model of an organism or community that the file does not name: 31 reactions and 21 genes.
The model file names no subsystems; reactions are grouped by the subsystem or pathway that their identifiers have in BiGG, VMH, KEGG or MetaCyc, so a group may be only a fragment of its pathway.

reaction | equation | compartment | EC | gene rule | PMID
heme c ligase (chloroplast) | Apocytochrome c + 2 H+ + Protoheme <=> Cytochrome c | chloroplast | 4.4.1.17 | KAJ9529553.1 | -
protochlorophyllide oxidoreductase (light-dependent, 450 nm) | H+ + NADPH + Protochlorophyllide a + photon (417 to 472 nm, indigo/blue) => Chlorophyllide a + NADP+ | chloroplast | - | KAJ9508845.1 | -
chlorophyllide a demetalase | Chlorophyllide a <=> Magnesium + Pheophorbide a | chloroplast | - | KAJ9528375.1 | -
Mg-protoporphyrin IX magnesium-lyase | ATP + H2O + Magnesium + Protoporphyrin IX => ADP + H+ + Magnesium protoporphyrin IX + Phosphate | chloroplast | 6.6.1.1 | KAJ9512317.1 | -
chlorophyllide a oxidase | Chlorophyllide a + O2 <=> Chlorophyllide b + H2O | chloroplast | - | KAJ9510620.1 | -
chlorophyll a synthase (geranylgeranyl) | Chlorophyllide a + Geranylgeranyl diphosphate => geranylgeranyl-Chlorophyllide a + H+ + Diphosphate | thylakoid | 2.5.1, 2.5.1.62 | KAJ9508218.1 | -
geranylgeranyl-chlorophyllide a reductase | geranylgeranyl-Chlorophyllide a + 3 H+ + 3 NADPH => Chlorophyll a + 3 NADP+ | thylakoid | 1.3.1.83 | KAJ9532011.1 | -
chlorophyll a epimerase | Chlorophyll a <=> Chlorophyll a' | thylakoid | - | KAJ9512285.1 | -
chlorophyll a demetalase | Chlorophyll a + H+ <=> Pheophytin a + Magnesium | thylakoid | - | KAJ9517390.1 | -
Mg-protoporphyrin IX monomethyl ester (oxidative) cyclase I | H+ + Magnesium protoporphyrin IX monomethyl ester + NADPH + O2 => 13(1)-Hydroxy-magnesium-protoporphyrin IX 13-monomethyl ester + H2O + NADP+ | chloroplast | - | KAJ9533127.1 | -
Mg-protoporphyrin IX monomethyl ester (oxidative) cyclase II | 2 H+ + 13(1)-Hydroxy-magnesium-protoporphyrin IX 13-monomethyl ester + NADPH + O2 => 2 H2O + NADP+ + 13(1)-Oxo-magnesium-protoporphyrin IX 13-monomethyl ester | chloroplast | 1.14.13.81 | KAJ9533127.1 | -
Mg-protoporphyrin IX monomethyl ester (oxidative) cyclase III | 13(1)-Oxo-magnesium-protoporphyrin IX 13-monomethyl ester + NADPH + O2 => Divinylprotochlorophyllide a + 2 H2O + NADP+ | chloroplast | - | KAJ9533127.1 | -
divinylprotochlorophyllide oxidoreductase (light-dependent, 450 nm) | Divinylprotochlorophyllide a + H+ + NADPH + photon (417 to 472 nm, indigo/blue) => Divinyl chlorophyllide a + NADP+ | chloroplast | - | KAJ9508845.1 | -
divinylprotochlorophyllide oxidoreductase (light-dependent, 648 nm) | Divinylprotochlorophyllide a + H+ + NADPH + photon (608 to 666 nm, orange/red) => Divinyl chlorophyllide a + NADP+ | chloroplast | - | KAJ9508845.1 | -
protochlorophyllide oxidoreductase (light-dependent, 648 nm) | H+ + NADPH + Protochlorophyllide a + photon (608 to 666 nm, orange/red) => Chlorophyllide a + NADP+ | chloroplast | - | KAJ9508845.1 | -
chlorophyll a synthase (phytyl) | Chlorophyllide a + Phytyl diphosphate => Chlorophyll a + H+ + Diphosphate | thylakoid | 2.5.1.62 | KAJ9508218.1 | -
heme c ligase (mitochondria) | Apocytochrome c + 2 H+ + Protoheme <=> Cytochrome c | mitochondrion | 4.4.1.17 | KAJ9531890.1 | -
heme o synthase (mitochondria) | trans,trans-Farnesyl diphosphate + H+ + H2O + Protoheme => Heme O + Diphosphate | mitochondrion | 2.5.1.- | KAJ9510705.1 | -
heme a synthase (mitochondria) | Heme O + O2 => Heme A + H2O | mitochondrion | 1.3 | KAJ9516953.1 | -
coproporphyrinogen III oxidase | Coproporphyrinogen III + 3 NADP+ <=> Coproporphyrin III + 3 H+ + 3 NADPH | chloroplast | - | KAJ9528200.1 | -
chlorophyll b synthase (geranylgeranyl) | Chlorophyllide b + Geranylgeranyl diphosphate => geranylgeranyl-Chlorophyllide b + H+ + Diphosphate | thylakoid | - | KAJ9508218.1 | -
geranylgeranyl-chlorophyllide b reductase | geranylgeranyl-Chlorophyllide b + 3 H+ + 3 NADPH => Chlorophyll b + 3 NADP+ | thylakoid | - | KAJ9532011.1 | -
chlorophyll b synthase (phytyl) | Chlorophyllide b + Phytyl diphosphate => Chlorophyll b + H+ + Diphosphate | thylakoid | 2.5.1.62 | KAJ9508218.1 | -
porphobilinogen deaminase | H2O + 4 Porphobilinogen <=> Hydroxymethylbilane + 4 Ammonium | chloroplast | 2.5.1.61, 4.3.1.8 | KAJ9514508.1 | -
chlorophyllase | Chlorophyll a + H2O => Phytol + Chlorophyllide a | chloroplast | 3.1.1.14 | KAJ9508195.1 | -
uroporphyrinogen decarboxylase (uroporphyrinogen I) | 4 H+ + Uroporphyrinogen I => 4 CO2 + Coproporphyrinogen I | chloroplast | 4.1.1.37 | KAJ9533525.1 | -
protochlorophyllide reductase (light-independent) | 2 ATP + 2 Reduced ferredoxin + 2 H2O + Protochlorophyllide a => 2 ADP + Chlorophyllide a + 2 Oxidized ferredoxin + 2 Phosphate | chloroplast | - | KAJ9519933.1 | -
transferrin[Fe(II)]2:NAD+ oxidoreductase | Transferrin[Fe(III)]2 + H+ + NADH <=> Transferrin[Fe(II)]2 + NAD+ | chloroplast | 1.16.1.2 | KAJ9505885.1 | -
release of Fe(II) from transferrin | Transferrin[Fe(II)]2 => Apotransferrin + Fe2+ | chloroplast | - | KAJ9506170.1 | -
ferroxidase | 4 Fe2+ + 4 H+ + O2 => 4 Fe3+ + 2 H2O | chloroplast | 1.16.3.1 | KAJ9505235.1 | -
apoferritin Fe3-loading reaction (spontaneous) | Apoferritin + Fe3+ => Transferrin[Fe(III)]2 | chloroplast | - | KAJ9506170.1 | -

Genes: KAJ9529553.1, KAJ9508845.1, KAJ9528375.1, KAJ9512317.1, KAJ9508218.1, KAJ9505885.1, KAJ9506170.1, KAJ9533127.1, KAJ9531890.1, KAJ9510705.1, KAJ9528200.1, KAJ9516953.1, KAJ9512285.1, KAJ9505235.1, KAJ9514508.1, KAJ9508195.1, KAJ9533525.1, KAJ9532011.1, KAJ9510620.1, KAJ9519933.1, KAJ9517390.1

Subsystem: Porphyrin and chlorophyll metabolism